output_orthofinder_from_IAI1 (PaulineGHG/aucomana): TCA cycle I (prokaryotic)
Organism: an organism or community that the file does not name
9 reactions and 17 genes.

- (S)-malate <=> H2O + fumarate in the cytosol. fumarate hydratase (fumarase C),aerobic Class II, encoded by (SF1635) or (SF4101) or (SF1634).
- an electron-transfer quinone + succinate <=> an electron-transfer quinol + fumarate in the cytosol. fumarate reductase (anaerobic), encoded by (SF4311) or (SF4312) or (SF0573) or (SF0574).
- (S)-malate + NAD+ <=> oxaloacetate + NADH + H+ in the cytosol. malate dehydrogenase, NAD(P)-binding, encoded by (SF3276) or (SF1746).
- acetyl-CoA + H2O + oxaloacetate => citrate + CoA + H+ in the cytosol. 2-methylcitrate synthase, encoded by SF0577.
- citrate <=> cis-aconitate + H2O in the cytosol. aconitate hydratase 1, encoded by (SF1280) or (SF0115).
- cis-aconitate + H2O <=> D-threo-isocitrate in the cytosol. cis-aconitate hydratase, encoded by (SF1280) or (SF0115).
- D-threo-isocitrate + NADP+ <=> 2-oxoglutarate + CO2 + NADPH in the cytosol. isocitrate dehydrogenase, specific for NADP+; e14 prophage, encoded by SF1155.
- 2-oxoglutarate + CoA + NAD+ => succinyl-CoA + CO2 + NADH in the cytosol. 2-oxoglutarate dehydrogenase complex, encoded by (SF0571) or (SF0570).
- succinate + CoA + ATP <=> succinyl-CoA + ADP + phosphate in the cytosol. succinyl-CoA synthetase, encoded by (SF0568) or (SF0569).